Listeria_monocytogenes_SLCC_2540 (opencobra/cobratoolbox): Pentose phosphate pathway
Organism: Listeria monocytogenes
17 reactions and 31 genes.

- 2-Dehydro-3-deoxy-D-gluconate 6-phosphate ⇌ Glyceraldehyde 3-phosphate + pyruvate in the cytosol. 2-dehydro-3-deoxy-D-gluconate-6-phosphate, encoded by 879089.6.peg.2688.
- 2-deoxy-D-ribose 5-phosphate(2-) ⇌ acetaldehyde + Glyceraldehyde 3-phosphate in the cytosol. 2-Deoxy-D-ribose-5-phosphate acetaldehyde-lyase, encoded by 879089.6.peg.2070.
- Glyceraldehyde 3-phosphate + Sedoheptulose 7-phosphate ⇌ D-Erythrose 4-phosphate + D-Fructose 6-phosphate in the cytosol. Transaldolase (EC 2.2.1.2), encoded by 879089.6.peg.2796 or 879089.6.peg.356 or 879089.6.peg.505 or 879089.6.peg.651.
- Sedoheptulose 1,7-bisphosphate ⇌ Dihydroxyacetone phosphate + D-Erythrose 4-phosphate in the cytosol. Sedoheptulose 1,7-bisphosphate D-glyceraldehyde-3-phosphate-lyase (EC 4.1.2, 4.1.2.13), encoded by 879089.6.peg.2228 or 879089.6.peg.2594.
- D-Erythrose 4-phosphate + D-xylulose 5-phosphate(2-) ⇌ D-Fructose 6-phosphate + Glyceraldehyde 3-phosphate in the cytosol. Transketolase (EC 2.2.1.1), encoded by (879089.6.peg.1035 and 879089.6.peg.1036) or 879089.6.peg.1356 or 879089.6.peg.2703 or 879089.6.peg.355.
- alpha-D-Ribose 5-phosphate + D-xylulose 5-phosphate(2-) ⇌ Glyceraldehyde 3-phosphate + Sedoheptulose 7-phosphate in the cytosol. Transketolase (EC 2.2.1.1), encoded by (879089.6.peg.1035 and 879089.6.peg.1036) or 879089.6.peg.1356 or 879089.6.peg.2703 or 879089.6.peg.355.
- ATP + Sedoheptulose 7-phosphate → ADP + H+ + Sedoheptulose 1,7-bisphosphate in the cytosol. ATPSedoheptulose 7-phosphate 1-phosphotransferase (EC 2.7.1, 2.7.1.11), encoded by 879089.6.peg.1652.
- beta-D-glucose 6-phosphate + NADP+ ⇌ 6-phospho-D-glucono-1,5-lactone + H+ + NADPH in the cytosol. beta-D-Glucose-6-phosphateNADP+ 1-oxoreductase (EC 1.1.1.363, 1.1.1.49), encoded by 879089.6.peg.2053.
- D-Glucose 6-phosphate + NADP+ ⇌ 6-phospho-D-glucono-1,5-lactone + H+ + NADPH in the cytosol. Glucose 6-Phosphate Dehydrogenase (EC 1.1.1.363, 1.1.1.49), encoded by 879089.6.peg.2053.
- 6-phospho-D-glucono-1,5-lactone + H2O → 6-Phospho-D-gluconate + H+ in the cytosol. 6-Phosphogluconolactonase (EC 3.1.1.31), encoded by 879089.6.peg.562.
- 6-Phospho-D-gluconate + NADP+ → CO2 + NADPH + D-ribulose 5-phosphate(2-) in the cytosol. Phosphogluconate Dehydrogenase (EC 1.1.1.351, 1.1.1.44), encoded by 879089.6.peg.1428.
- D-ribulose 5-phosphate(2-) ⇌ D-xylulose 5-phosphate(2-) in the cytosol. Ribulose 5-Phosphate 3-Epimerase (EC 5.1.3.1), encoded by 879089.6.peg.2702 or 879089.6.peg.504 or 879089.6.peg.1900 or 879089.6.peg.2704 or 879089.6.peg.510.
- alpha-D-Ribose 5-phosphate ⇌ D-ribulose 5-phosphate(2-) in the cytosol. Ribose-5-Phosphate Isomerase (EC 5.3.1.6), encoded by 879089.6.peg.2705 or 879089.6.peg.2717 or 879089.6.peg.358 or 879089.6.peg.503 or 879089.6.peg.977.
- ATP + D-gluconate → 6-Phospho-D-gluconate + ADP + H+ in the cytosol. gluconokinase (EC 2.7.1.12), encoded by 879089.6.peg.2765.
- alpha-D-Ribose 1-phosphate ⇌ alpha-D-Ribose 5-phosphate in the cytosol. Phosphopentomutase (EC 5.4.2, 5.4.2.2, 5.4.2.7), encoded by 879089.6.peg.2036.
- ATP + alpha-D-Ribose 5-phosphate ⇌ AMP + H+ + 5-Phospho-alpha-D-ribose 1-diphosphate in the cytosol. Phosphoribosylpyrophosphate Synthetase (EC 2.7.6.1), encoded by 879089.6.peg.204 or 879089.6.peg.514.
- 2-Deoxy-D-ribose 1-phosphate ⇌ 2-deoxy-D-ribose 5-phosphate(2-) in the cytosol. 2-Deoxy-D-Ribose 1-Phosphate 1, 5-Phosphomutase Ec:5.4.2.7, encoded by 879089.6.peg.2036.